Geraniol degradation in Rickettsia prowazekii str. RpGvF24
Subsystem of Path2Models BMID000000140809, a genome-scale metabolic model of Rickettsia prowazekii str. RpGvF24. It holds 2 reactions and 1 gene.
The model assigns no subsystems; reactions are grouped by the KEGG pathway of their KEGG reaction, so a group may be only a fragment of its pathway. Arrows are two-way because the pipeline did not curate directions.

- H(+) + NADH(2-) + 5-methyl-3-oxo-4-hexenoyl-CoA ⇌ 3-hydroxy-5-methylhex-4-enoyl-CoA + NAD(+) in the intracellular. 3-hydroxy-5-methylhex-4-enoyl-CoA:NAD+ oxidoreductase (EC 1.1.1.35), encoded by MA7_02675.
- H2O + (2E)-5-methylhexa-2,4-dienoyl-CoA ⇌ 3-hydroxy-5-methylhex-4-enoyl-CoA in the intracellular. 3-hydroxy-5-methylhex-4-enoyl-CoA hydro-lyase (EC 4.2.1.-, 4.2.1.17), encoded by MA7_02675.